Biotin metabolism in Leptospira interrogans
Subsystem of 173.210 (emmamglass/PATHGENN), a genome-scale metabolic model of Leptospira interrogans. It holds 6 reactions and 6 genes.
The model file names no subsystems; reactions are grouped by the subsystem or pathway that their identifiers have in BiGG, VMH, KEGG or MetaCyc, so a group may be only a fragment of its pathway.
The model names genes by KEGG entries, such as nst:Nstercoris_00483. These are probably homologs, not this organism's own genes.

- O-[S-(6-methoxycarbonylhexanoyl)pantetheine-4'-phosphoryl]-L-serine(1-) residue + H2O <=> 7-Hydroxy-7-oxoheptanoyl-[acyl-carrier protein] + Methanol in the cytosol. Pimelyl-[Acyl-Carrier Protein] Methyl Ester Hydrolase (EC 3.1.1.85), encoded by nst:Nstercoris_00483 or baj:BCTU_367.
- BIOT + ATP => Biotinyl-5-AMP + PPi in the cytosol. Biotin:CoA ligase (AMP-forming) (EC 6.2.1.11, 6.3.4.10, 6.3.4.11), encoded by lil:LA_0832.
- Apo-[carboxylase] + Biotinyl-5-AMP <=> Holo-[carboxylase] + AMP + 2 H+ in the cytosol. Biotinyl-5'-AMP:apo-[carboxylase] ligase (AMP-forming) (EC 6.3.4.10, 6.3.4.11, 6.3.4.15), encoded by lil:LA_0832.
- Pimeloyl-CoA + L-Alanine + H+ <=> 8-Amino-7-oxononanoate + CoA + CO2 in the cytosol. 6-Carboxyhexanoyl-Coa:L-Alanine C-Carboxyhexanoyltransferase (Decarboxylating) (EC 2.3.1.47), encoded by lis:LIL_11905.
- 8-Amino-7-oxononanoate + S-Adenosyl-L-methionine <=> 7-8-Diaminononanoate + S-Adenosyl-4-methylthio-2-oxobutanoate in the cytosol. 7,8-diaminonanoate transaminase (EC 2.6.1.62), encoded by lic:LIC_11778.
- ATP + CO2 + 7-8-Diaminononanoate => Dethiobiotin + ADP + Phosphate + 3 H+ in the cytosol. 7,8-Diaminononanoate:carbon-dioxide cyclo-ligase (EC 6.3.3.3), encoded by lis:LIL_11904.